# Cardiolipin Biosynthesis CL(18:2(9Z,12Z)/14:0/18:0/20:5(5Z,8Z,11Z,14Z,17Z)) (PW299908)

Organism: Mus musculus
Category: Metabolic
Propagated by homology from PW218371

## Summary
Cardiolipin (CL) is an important component of the inner mitochondrial membrane where it constitutes about 20% of the total lipid composition. It is essential for the optimal function of numerous enzymes that are involved in mitochondrial energy metabolism (Wikipedia). Cardiolipin biosynthesis occurs mainly in the mitochondria, but there also exists an alternative synthesis route for CDP-diacylglycerol that takes place in the endoplasmic reticulum. This second route may supplement this pathway. All membrane-localized enzymes are coloured dark green in the image. First, dihydroxyacetone phosphate (or glycerone phosphate) from glycolysis is used by the cytosolic enzyme glycerol-3-phosphate dehydrogenase [NAD(+)] to synthesize sn-glycerol 3-phosphate. Second, the mitochondrial outer membrane enzyme glycerol-3-phosphate acyltransferase esterifies an acyl-group to the sn-1 position of sn-glycerol 3-phosphate to form 1-acyl-sn-glycerol 3-phosphate (lysophosphatidic acid or LPA). Third, the enzyme 1-acyl-sn-glycerol-3-phosphate acyltransferase converts LPA into phosphatidic acid (PA or 1,2-diacyl-sn-glycerol 3-phosphate) by esterifying an acyl-group to the sn-2 position of the glycerol backbone. PA is then transferred to the inner mitochondrial membrane to continue cardiolipin synthesis. Fourth, magnesium-dependent phosphatidate cytidylyltransferase catalyzes the conversion of PA into CDP-diacylglycerol. Fifth, CDP-diacylglycerol--glycerol-3-phosphate 3-phosphatidyltransferase synthesizes phosphatidylglycerophosphate (PGP). Sixth, phosphatidylglycerophosphatase and protein-tyrosine phosphatase dephosphorylates PGP to form phosphatidylglycerol (PG). Last, cardiolipin synthase catalyzes the synthesis of cardiolipin by transferring a phosphatidyl group from a second CDP-diacylglycerol to PG. It requires a divalent metal cation cofactor.

## Proteins
Glycerol-3-phosphate dehydrogenase [NAD(+)], cytoplasmic (Gpd1, P13707); Glycerol-3-phosphate dehydrogenase [NAD(+)], cytoplasmic (Gpd1, Q5DTS5); 1-Acyl-sn-glycerol-3-phosphate acyltransferase epsilon (Agpat5, Q9D1E8); 1-acyl-sn-glycerol-3-phosphate acyltransferase epsilon (Agpat5, Q8CGN6); Phosphatidate cytidylyltransferase 2 (Cds2, Q99L43); Phosphatidate cytidylyltransferase 2 (Cds2, Q6NSU1); CDP-diacylglycerol--glycerol-3-phosphate 3-phosphatidyltransferase, mitochondrial (Pgs1, Q8BHF7); CDP-diacylglycerol--glycerol-3-phosphate 3-phosphatidyltransferase, mitochondrial (Pgs1, Q8R4R7); Phosphatidylglycerophosphatase and protein-tyrosine phosphatase 1 (Ptpmt1, Q66GT5); Phosphatidylglycerophosphatase and protein-tyrosine phosphatase 1 (Ptpmt1, Q9D622); Glycerol-3-phosphate acyltransferase; Cardiolipin synthase

## Genes in the diagram
Gpam, Crls1

## Metabolites
CDP-DG(18:0/20:5(5Z,8Z,11Z,14Z,17Z)); Coenzyme A; Cytidine monophosphate; Cytidine triphosphate; Dihydroxyacetone phosphate; Glycerol 3-phosphate; Hydrogen Ion; Linoleoyl-CoA; LysoPA(18:2(9Z,12Z)/0:0); NAD; NADH; PA(18:2(9Z,12Z)/14:0); PG(16:0/16:0); Phosphate; Pyrophosphate; Tetradecanoyl-CoA ; Water

## Reactions among these elements
1. Dihydroxyacetone phosphate + NADH => Glycerol 3-phosphate + NAD; enzyme: Glycerol-3-phosphate dehydrogenase [NAD(+)], cytoplasmic (Gpd1)
2. Linoleoyl-CoA + Glycerol 3-phosphate => Coenzyme A + LysoPA(18:2(9Z,12Z)/0:0); enzyme: Glycerol-3-phosphate acyltransferase (Gpam), glycerol-3-phosphate acyltransferase